Terpenoid backbone biosynthesis in Listeria monocytogenes serotype 4b str. 81-0592
Subsystem of 1196160.3 (emmamglass/PATHGENN), a genome-scale metabolic model of Listeria monocytogenes serotype 4b str. 81-0592. It holds 15 reactions and 20 genes.
The model file names no subsystems; reactions are grouped by the subsystem or pathway that their identifiers have in BiGG, VMH, KEGG or MetaCyc, so a group may be only a fragment of its pathway.
Gene identifiers with a prefix, such as lmf:LMOf2365_1334, appear to be sequence matches in KEGG and can belong to other species.

- 2-C-methyl-D-erythritol4-phosphate + NADP ⇌ 1-deoxy-D-xylulose5-phosphate + NADPH + H+ in the cytosol. 1-Deoxy-D-xylulose-5-phosphate isomeroreductase (EC 1.1.1.267), encoded by lmf:LMOf2365_1334.
- 2-C-methyl-D-erythritol2-4-cyclodiphosphate + 2 H+ + 2 Reducedferredoxin ⇌ 1-Hydroxy-2-methyl-2-butenyl 4-diphosphate + H2O + 2 Oxidizedferredoxin in the cytosol. (E)-4-hydroxy-3-methylbut-2-en-1-yl-diphosphate:oxidized ferredoxin (EC 1.17.7.1), encoded by azz:DEW08_08080 or lmf:LMOf2365_1460.
- NADH + H+ + 1-Hydroxy-2-methyl-2-butenyl 4-diphosphate → H2O + NAD + DMAPP in the cytosol. (E)-4-hydroxy-3-methylbut-2-en-1-yl diphosphate reductase (EC 1.17.1.2), encoded by lmf:LMOf2365_1470 or piv:NCTC13079_00754 or mtho:MOTHE_c13140.
- Isopentenyldiphosphate ⇌ DMAPP in the cytosol. Isopentenylpyrophosphate Isomerase (EC 5.3.3.2), encoded by mcol:MCOLE_v1c04920 or lmf:LMOf2365_1402.
- Isopentenyldiphosphate + DMAPP → PPi + H+ + Geranyldiphosphate in the cytosol. (2E,6E)-farnesyl diphosphate synthetase (EC 2.5.1.1), encoded by lmf:LMOf2365_1380.
- Geranyldiphosphate + Isopentenyldiphosphate → PPi + H+ + Farnesyldiphosphate in the cytosol. (2E,6E)-farnesyl diphosphate synthase (EC 2.5.1.10), encoded by lmf:LMOf2365_1380.
- Farnesyldiphosphate + 4 Isopentenyldiphosphate → all-trans-Heptaprenyl diphosphate + 4 PPi + 4 H+ in the cytosol. Heppp Synthase (EC 2.5.1.30), encoded by sth:STH903 or lmo:lmo2640 or lmf:LMOf2365_2614 or lmog:BN389_19570 or lmox:AX24_07425.
- Isopentenyldiphosphate + Farnesyldiphosphate → PPi + H+ + Geranylgeranyl diphosphate in the cytosol. Trans,Trans-Farnesyl-Diphosphate:Isopentenyl-Diphosphate Farnesyltranstransferase (EC 2.5.1.29), encoded by lmf:LMOf2365_1380.
- NADPH + H+ + 1-Hydroxy-2-methyl-2-butenyl 4-diphosphate → H2O + NADP + Isopentenyldiphosphate in the cytosol. (E)-4-hydroxy-3-methylbut-2-en-1-yl diphosphate reductase (EC 1.17.1.2), encoded by lmf:LMOf2365_1470 or piv:NCTC13079_00754 or mtho:MOTHE_c13140.
- trans,trans,cis-Geranylgeranyl diphosphate + 7 Isopentenyldiphosphate → Bactoprenyl diphosphate + 7 PPi + 7 H+ in the cytosol. Di-Trans,Poly-Cis-Decaprenyl-Diphosphate:Isopentenyl-Diphosphate (EC 2.5.1.31), encoded by lmf:LMOf2365_1332.
- Mevalonic acid + 2 NAD + CoA ⇌ HMG-CoA + 2 NADH + 2 H+ in the cytosol. Hydroxymethylglutaryl-Coa Reductase (EC 1.1.1.88), encoded by lmf:LMOf2365_0844.
- CMP + 2-C-methyl-D-erythritol2-4-cyclodiphosphate → 2-phospho-4--cytidine5-diphospho-2-C-methyl-D-erythritol in the cytosol. 2-C-methyl-D-erythritol 2,4-cyclodiphosphate synthase (EC 4.6.1.12), encoded by lmf:LMOf2365_0248.
- 4--cytidine5-diphospho-2-C-methyl-D-erythritol + ATP ⇌ ADP + H+ + 2-phospho-4--cytidine5-diphospho-2-C-methyl-D-erythritol in the cytosol. Cdp-Me Kinase (EC 2.7.1.148), encoded by lmf:LMOf2365_0201.
- 5-phosphomevalonate + ATP + H+ ⇌ ADP + 5-diphosphomevalonate in the cytosol. Atp:(R)-5-Phosphomevalonate Phosphotransferase (EC 2.7.4.2), encoded by lmf:LMOf2365_0013.
- 5-diphosphomevalonate + ATP → Isopentenyldiphosphate + ADP + Phosphate + CO2 in the cytosol. Atp:(R)-5-Diphosphomevalonate Carboxy-Lyase (Adding Atp; Isopentenyl-Diphosphate-Forming) (EC 4.1.1.33), encoded by lmf:LMOf2365_0012.

Genes: lmf:LMOf2365_1334, azz:DEW08_08080, lmf:LMOf2365_1460, mcol:MCOLE_v1c04920, lmf:LMOf2365_1402, lmf:LMOf2365_1470, piv:NCTC13079_00754, mtho:MOTHE_c13140, sth:STH903, lmo:lmo2640, lmf:LMOf2365_2614, lmog:BN389_19570, lmox:AX24_07425, lmf:LMOf2365_0844, lmf:LMOf2365_1332, lmf:LMOf2365_0012, lmf:LMOf2365_0248, lmf:LMOf2365_1380, lmf:LMOf2365_0201, lmf:LMOf2365_0013